One subsystem of 2702.455 (emmamglass/bacterialvaginosis_interactions), a genome-scale metabolic model of Gardnerella vaginalis: 6 reactions and 5 genes.
The model file names no subsystems; reactions are grouped by the subsystem or pathway that their identifiers have in BiGG, VMH, KEGG or MetaCyc, so a group may be only a fragment of its pathway.
The model names genes by KEGG entries, such as gva:HMPREF0424_0805. These are probably homologs, not this organism's own genes.

reaction | equation | compartment | EC | gene rule | PMID
CTP:phosphatidate cytidyltransferase | CTP + 1,2-diacyl-sn-glycerol 3-phosphate ⇌ PPi + CDP-diacylglycerol | cytosol | 2.7.7.41 | gva:HMPREF0424_0805 | -
CDPdiacylglycerol:sn-glycerol-3-phosphate 3-phosphatidyltransferase | Glycerol-3-phosphate + CDP-diacylglycerol ⇌ CMP + Phosphatidylglycerophosphate + H+ | cytosol | 2.7.8.5 | gva:HMPREF0424_1023 or gva:HMPREF0424_0840 | -
Cdp-Diacylglycerol:Phosphatidylglycerol 3-Phosphatidyltransferase | CDP-diacylglycerol + Phosphatidylglycerol ⇌ Cardiolipin + CMP + H+ | cytosol | 2.7.8.- | gva:HMPREF0424_0802 | -
1.1.1.8-RXN | NAD + Glycerol-3-phosphate ⇌ NADH + H+ + Glycerone-phosphate | cytosol | 1.1.1.8, 1.1.1.94 | gva:HMPREF0424_1234 | -
Glycerol-3-Phosphate Dehydrogenase (Nad(P)+)-(Nadp) | NADP + Glycerol-3-phosphate ⇌ NADPH + H+ + Glycerone-phosphate | cytosol | 1.1.1.94 | gva:HMPREF0424_1234 | -
CTP:sn-glycerol-3-phosphate cytidylyltransferase | CTP + Glycerol-3-phosphate ⇌ PPi + CDPglycerol | cytosol | 2.7.7.39 | - | -

Genes: gva:HMPREF0424_1023, gva:HMPREF0424_0840, gva:HMPREF0424_0802, gva:HMPREF0424_0805, gva:HMPREF0424_1234

Subsystem: Glycerophospholipid metabolism